AGORA2 Lactobacillus paracasei CRF28, a genome-scale metabolic model of Lactobacillus paracasei CRF28: subsystems with one or two reactions
Reactions are grouped by the subsystem they have in other AGORA2 strains.

Cyanoamino acid metabolism
1. 3-cyano-L-alanine carboxy-lyase (3-aminopropiononitrile-forming) (3CALACL)
   L-3-Cyanoalanine + 2 proton <-> 3-Aminopropiononitrile + Carbon dioxide  (cytoplasm)
   Genes: WP_003585880.1
2. (Z)-phenylacetaldehyde-oxime hydro-lyase (PACALDOHL)
   (Z)-Phenylacetaldehyde oxime <-> Benzyl cyanide + Water  (cytoplasm)
   Genes: WP_003581082.1 or LCACRF28_RS02095

Aminobenzoate degradation
1. 4-Nitrophenyl phosphate phosphohydrolase (4NTPPH2), EC 3.1.3.1, 3.1.3.2, 3.1.3.41
   4-nitrophenyl phosphate(2-) + Water -> proton + hydrogenphosphate + 4-Hydroxynitrobenzene, p-Nitrophenol  (cytoplasm)
   Genes: WP_032786801.1

Methane metabolism
1. D-arabino-3-Hexulose 6-phosphate formaldehyde-lyase (AB6P3HXLL), EC 4.1.2.43
   formaldehyde + D-ribulose 5-phosphate(2-) <-> D-arabino-6-Phospho-hex-3-ulose  (cytoplasm)
   Genes: WP_003583231.1
2. 6-phospho-3-hexuloisomerase (6P3HXI), EC 5.3.1.27
   D-arabino-6-Phospho-hex-3-ulose <-> D-Fructose 6-phosphate  (cytoplasm)
   Genes: LCACRF28_RS12200 or LCACRF28_RS12165

Tropane, piperidine and pyridine alkaloid biosynthesis
1. acetyl-CoA:pseudotropine O-acetyltransferase (ACCOAOAT)
   Acetyl-CoA + Pseudotropine <-> Acetylpseudotropine + Coenzyme A  (cytoplasm)
   Genes: LCACRF28_RS07480 or WP_003579179.1
2. acyl-CoA:pseudotropine O-acyltransferase (ACOAOAT)
   Acyl coenzyme A + Pseudotropine <-> Coenzyme A + proton + O-Acylpseudotropine  (cytoplasm)
   Genes: LCACRF28_RS07480 or WP_003579179.1

Atrazine degradation
1. biuret amidohydrolase (BUAMDH)
   Biuret + Water <-> Allophanate + Ammonium  (cytoplasm)
   Genes: LCACRF28_RS08170 or WP_003565220.1
2. Biuret amidohydrolase (BURTADH)
   Biuret + Water + proton <-> Carbon dioxide + Ammonium + Urea  (cytoplasm)
   Genes: WP_003565220.1 or LCACRF28_RS08170

C5-branched dibasic acid metabolism
1. (3S)-citryl-CoA oxaloacetate-lyase (acetyl-CoA-forming) (CCOAOAAL)
   (3S)-Citryl-CoA <-> Acetyl-CoA + proton + Oxaloacetate  (cytoplasm)
   Genes: WP_003564593.1
2. methyloxaloacetate carboxy-lyase (2-oxobutanoate-forming) (MOACL)
   2-Oxobutanoate + Carbon dioxide <-> proton + Methyloxaloacetate  (cytoplasm)
   Genes: WP_003579223.1 or LCACRF28_RS07285

Caffeine metabolism
1. Caffeate carboxy-lyase (CFTCL)
   trans-caffeate + proton <-> 3,4-Dihydroxystyrene + Carbon dioxide  (cytoplasm)
   Genes: WP_003585880.1

Toluene degradation
1. 4-Carboxymethyl-4-methylbut-2-en-1,4-olide methylmutase (CMMBMM)
   4-Methylmuconolactone <-> 3-Methylmuconolactone  (cytoplasm)
   Genes: WP_003565990.1

Vitamin C metabolism
1. 2, 3-Dioxo-L-Gulonate Decarboxylase (L-Lyxonate-Forming) (DOGULND1), EC 4.1.1.-
   (4R,5S)-4,5,6-trihydroxy-2,3-dioxohexanoate + Water -> Carbon dioxide + L-lyxonate  (cytoplasm)
   Genes: WP_003585880.1
2. 2, 3-Dioxo-L-Gulonate Decarboxylase (L-Xylonate-Forming) (DOGULND2), EC 4.1.1.-
   (4R,5S)-4,5,6-trihydroxy-2,3-dioxohexanoate + Water -> Carbon dioxide + L-xylonate  (cytoplasm)
   Genes: WP_003585880.1

Heparan sulfate degradation
1. B-galactosidase (Lactulose) (GALASE_LACTL)
   Water + Lactulose -> D-Fructose + D-Galactose  (cytoplasm)
   Genes: 1051654.3.3144_14.peg or 1051654.3.3145_13.peg

tRNA Charging
1. glutamyl-tRNA reductase (GLUTRR), EC 1.2.1.70
   L-Glutamyl-tRNA(Glu) + proton + Nicotinamide adenine dinucleotide phosphate - reduced -> L-Glutamate 1-semialdehyde + Nicotinamide adenine dinucleotide phosphate + tRNA (Glu)  (cytoplasm)
2. Glutamyl-tRNA synthetase (GLUTRS), EC 6.1.1.17
   ATP + L-glutamate + tRNA (Glu) -> AMP + L-Glutamyl-tRNA(Glu) + Diphosphate  (cytoplasm)
   Genes: LCACRF28_RS03185

Lipopolysaccharide biosynthesis
1. D-glycero-D-manno-heptose 1,7-bisphosphate phosphatase (GMHEPPA), EC 3.1.3.82, 3.1.3.83
   D-Glycero-D-manno-heptose 1,7-bisphosphate + Water -> D-Glycero-D-manno-heptose 1-phosphate + hydrogenphosphate  (cytoplasm)
   Genes: WP_003581493.1 or LCACRF28_RS00865
2. 3-deoxy-manno-octulosonate cytidylyltransferase (KDOCT2), EC 2.7.7.38
   CTP + 3-Deoxy-D-manno-2-octulosonate -> CMP-3-deoxy-D-manno-octulosonate + Diphosphate  (cytoplasm)
   Genes: LCACRF28_RS0113960 or WP_003565800.1

Geraniol degradation
1. geranial:NAD+ oxidoreductase (GRNLOR)
   Water + Nicotinamide adenine dinucleotide + trans-Citral <-> Geranic acid + 2 proton + Nicotinamide adenine dinucleotide - reduced  (cytoplasm)
   Genes: WP_003582925.1 or LCACRF28_RS13040

Xylene degradation
1. 2-Hydroxy-3-carboxy-6-oxo-7-methylocta-2,4-dienoate carboxy-lyase (HCMODCL)
   2-Hydroxy-3-carboxy-6-oxo-7-methylocta-2,4-dienoate + proton <-> 2-Hydroxy-6-oxo-7-methylocta-2,4-dienoate + Carbon dioxide  (cytoplasm)
   Genes: WP_003585880.1

Glycosphingolipid metabolism
1. Beta-Galactosidase (HMR_0819), EC 3.2.1.23
   gibberellin A1(1-) + Water -> GA2 + D-Galactose  (cytoplasm)
   Genes: LCACRF28_RS12530

Arachidonic acid metabolism
1. Glutathione Peroxidase (HMR_0960), EC 1.11.1.9
   5(S)-HPETE(1-) + 2 Reduced glutathione -> 5(S)-HETE + Oxidized glutathione + Water  (cytoplasm)
   Genes: WP_003564137.1

Bile acid synthesis
1. Propanoyl Coenzyme A C-Acyltransferase cytosolic (HMR_1710c)
   3a,7a-Dihydroxy-5b-24-oxocholestanoyl-CoA + Coenzyme A -> chenodeoxycholoyl coenzyme a + Propanoyl-CoA  (cytoplasm)
   Genes: LCACRF28_RS00525
2. Alcohol Dehydrogenase Bile Acid Biosynthesis (r0739)
   Nicotinamide adenine dinucleotide + 5beta-cholestane-3alpha,7alpha,26-triol <-> proton + Nicotinamide adenine dinucleotide - reduced + 3alpha,7alpha-dihydroxy-5beta-cholestan-26-al  (cytoplasm)
   Genes: LCACRF28_RS05670 or WP_003583714.1 or WP_003576777.1 or WP_003585864.1 or LCACRF28_RS10575

Biosynthesis of siderophore group nonribosomal peptides
1. isochorismatase (ICHORT), EC 3.3.2.1
   Water + Isochorismate -> 2,3-Dihydro-2,3-dihydroxybenzoate + Pyruvate  (cytoplasm)
   Genes: LCACRF28_RS01005 or WP_003585912.1

Histone phosphorylation
1. [Protein]-L-serine epimerase (LSERE)
   Protein serine <-> [Protein]-D-serine  (cytoplasm)
   Genes: LCACRF28_RS10465
2. ATP:protein-L-histidine N(pi)-phosphotransferase (PHPT)
   ATP + Protein histidine -> ADP + proton + Protein N-pros-phosphohistidine  (cytoplasm)
   Genes: LCACRF28_RS12725 or LCACRF28_RS03600 or WP_003583008.1 or WP_003566891.1

Limonene and pinene degradation
1. cis-2-Methyl-5-isopropylhexa-2,5-dienal dehydrogenase (MIPHDDH)
   cis-2-Methyl-5-isopropylhexa-2,5-dienal + Water + Nicotinamide adenine dinucleotide <-> cis-2-Methyl-5-isopropylhexa-2,5-dienoic acid + 2 proton + Nicotinamide adenine dinucleotide - reduced  (cytoplasm)
   Genes: LCACRF28_RS13040 or WP_003582925.1
2. trans-2-Methyl-5-isopropylhexa-2,5-dienal dehydrogenase (TMIPHDH)
   Water + Nicotinamide adenine dinucleotide + trans-2-Methyl-5-isopropylhexa-2,5-dienal <-> 2 proton + Nicotinamide adenine dinucleotide - reduced + trans-2-Methyl-5-isopropylhexa-2,5-dienoic acid  (cytoplasm)
   Genes: LCACRF28_RS13040 or WP_003582925.1

Primary amine metabolism
1. N-Methyl-2-oxoglutaramate methylamidohydrolase (MOGMAH)
   Water + N-Methyl-2-oxoglutaramate <-> 2-Oxoglutarate + methylammonium  (cytoplasm)
   Genes: WP_003576835.1

Chloroalkane and chloroalkene degradation
1. 3-oxopropanoate synthase (MSAS), EC 4.1.1.-
   Acetaldehyde + Carbon dioxide -> proton + 3-oxopropanoate  (cytoplasm)
   Genes: WP_003585880.1

Nitrogen metabolism
1. nitrate reductase NADPH (NTRARy), EC 1.7.1.3
   proton + Nicotinamide adenine dinucleotide phosphate - reduced + Nitrate -> Water + Nicotinamide adenine dinucleotide phosphate + Nitrite  (cytoplasm)
   Genes: LCACRF28_RS10015

Unassigned
1. Oxaloacetate Decarboxylase (OAADC), EC 1.1.1.38, 1.1.1.40, 4.1.1.-, 4.1.1.3
   proton + Oxaloacetate -> Carbon dioxide + Pyruvate  (cytoplasm)
   Genes: WP_003584917.1 or LCACRF28_RS05085 or LCACRF28_RS05045 or LCACRF28_RS05055 or LCACRF28_RS05050 or WP_003579223.1 or LCACRF28_RS07285
2. ATP:(R)-Glycerate 3-Phosphotransferase Ec:2.7.1.31 (r0339)
   ATP + D-glycerate -> 3-Phospho-D-glycerate + ADP + proton  (cytoplasm)
   Genes: LCACRF28_RS11300 or WP_003583604.1

Oxidative phosphorylation
1. Inorganic Diphosphatase (PPA), EC 3.6.1.1
   Water + Diphosphate -> proton + 2 hydrogenphosphate  (cytoplasm)
   Genes: WP_003565440.1 or LCACRF28_RS07645 or LCACRF28_RS07140 or WP_003579256.1

Nucleotide sugar metabolism
1. ATP:D-ribose-5-phosphate 1-phosphotransferase (R5PPT)
   ATP + alpha-D-Ribose 5-phosphate <-> ADP + proton + D-Ribose 1,5-bisphosphate  (cytoplasm)
   Genes: LCACRF28_RS08840 or WP_003569954.1

Lipoate metabolism
1. RE1944 (RE1944C), EC 2.3.1.65
   ATP + Lipoate <-> lipoyl-AMP(1-) + Diphosphate  (cytoplasm)
   Genes: LCACRF28_RS07375

Carbon fixation in photosynthetic organisms
1. Sedoheptulose 1,7-bisphosphate 1-phosphohydrolase (S17BPH)
   Water + Sedoheptulose 1,7-bisphosphate -> hydrogenphosphate + Sedoheptulose 7-phosphate  (cytoplasm)
   Genes: WP_003570005.1 or LCACRF28_RS08595

ROS detoxification
1. Superoxide Dismutase (SPODM), EC 1.15.1.1
   2 proton + 2 superoxide -> Hydrogen peroxide + O2  (cytoplasm)
   Genes: WP_003579831.1 or LCACRF28_RS05105
2. hydrogen peroxide reductase (thioredoxin) (THIORDXi), EC 1.11.1.7
   Hydrogen peroxide + Reduced thioredoxin -> 2 Water + Oxidized thioredoxin  (cytoplasm)
   Genes: LCACRF28_RS02240 or LCACRF28_RS10500

Taurine and hypotaurine metabolism
1. L-arginine:taurine amidinotransferase (TAUAT)
   L-arginine + Taurine <-> Ornithine + Taurocyamine  (cytoplasm)
   Genes: LCACRF28_RS01280 or WP_003568020.1

CoA catabolism
1. ATP:Pantothenate 4-Phosphotransferase (r0679), EC 2.7.1.33
   N-[(R)-pantothenoyl]-L-cysteinate + ATP <-> N-((R)-4-Phosphopantothenoyl)-L-cysteine + ADP + proton  (cytoplasm)
   Genes: LCACRF28_RS04510